Tryptophan metabolism in Staphylococcus aureus M0455
Subsystem of AGORA2 Staphylococcus aureus M0455, a genome-scale metabolic model of Staphylococcus aureus M0455, version 2.01. It holds 9 reactions and 14 genes.

1. Acetyl Coenzyme A C-Acetyltransferase (ACACT1r), EC 2.3.1.9
   2 Acetyl-CoA <=> Acetoacetyl-CoA + CoA  (cytosol)
   Genes: (B964_RS04405 or B964_RS15955 or B964_RS15360) or (B964_RS15955 or B964_RS04405)

2. anthranilate synthase (ANS), EC 4.1.3.27
   chorismate + L-glutamine => anthranilate + L-glutamate + H+ + Pyruvate  (cytosol)
   Genes: 1224931.3.856_1.peg or 1224931.3.857_2.peg

3. anthranilate phosphoribosyltransferase (ANPRT), EC 2.4.2.18
   anthranilate + 5-Phospho-alpha-D-ribose 1-diphosphate => Diphosphate + N-(5-Phospho-D-ribosyl)anthranilate  (cytosol)
   Genes: 1224931.3.858_5.peg

4. phosphoribosylanthranilate isomerase (PRAI), EC 5.3.1.24
   N-(5-Phospho-D-ribosyl)anthranilate <=> 1-(2-Carboxyphenylamino)-1-deoxy-D-ribulose 5-phosphate  (cytosol)
   Genes: 1224931.3.860_6.peg

5. indole-3-glycerol-phosphate synthase (IGPS), EC 4.1.1.48
   1-(2-Carboxyphenylamino)-1-deoxy-D-ribulose 5-phosphate + H+ => C-(3-Indolyl)-glycerol 3-phosphate + CO2 + H2O  (cytosol)
   Genes: 1224931.3.859_9.peg

6. tryptophan synthase (indoleglycerol phosphate) (TRPS1), EC 4.2.1.20
   C-(3-Indolyl)-glycerol 3-phosphate + L-serine => Glyceraldehyde 3-phosphate + H2O + L-tryptophan  (cytosol)
   Genes: 1224931.3.861_11.peg or 1224931.3.862_10.peg

7. (1S,2R)-1-C-(indol-3-yl)glycerol 3-phosphate (TRPS3r), EC 4.2.1.20
   C-(3-Indolyl)-glycerol 3-phosphate <=> Glyceraldehyde 3-phosphate + Indole  (cytosol)
   Genes: B964_RS08170 and B964_RS08165

8. tryptophan synthase (indole) (TRPS2), EC 4.2.1.122, 4.2.1.20
   Indole + L-serine => H2O + L-tryptophan  (cytosol)
   Genes: B964_RS08165 and B964_RS08170

9. anthranilate synthase 2 (ANS2), EC 4.1.3.27
   chorismate + Ammonium => anthranilate + H2O + H+ + Pyruvate  (cytosol)
   Genes: B964_RS08140 and B964_RS08145

Genes: B964_RS04405, B964_RS15955, B964_RS15360, 1224931.3.858_5.peg, 1224931.3.856_1.peg, 1224931.3.857_2.peg, B964_RS08140, B964_RS08145, 1224931.3.859_9.peg, 1224931.3.860_6.peg, 1224931.3.861_11.peg, 1224931.3.862_10.peg, B964_RS08165, B964_RS08170